# Cardiolipin Biosynthesis CL(16:0/16:0/18:0/i-18:0) (SMP0205942)

Organism: Homo sapiens
Category: Metabolite Pathway / Metabolic

## Description
Cardiolipin (CL) is an important component of the inner mitochondrial membrane where it constitutes about 20% of the total lipid composition. It is essential for the optimal function of numerous enzymes that are involved in mitochondrial energy metabolism (Wikipedia). Cardiolipin biosynthesis occurs mainly in the mitochondria, but there also exists an alternative synthesis route for CDP-diacylglycerol that takes place in the endoplasmic reticulum. This second route may supplement this pathway. All membrane-localized enzymes are coloured dark green in the image. First, dihydroxyacetone phosphate (or glycerone phosphate) from glycolysis is used by the cytosolic enzyme glycerol-3-phosphate dehydrogenase [NAD(+)] to synthesize sn-glycerol 3-phosphate. Second, the mitochondrial outer membrane enzyme glycerol-3-phosphate acyltransferase esterifies an acyl-group to the sn-1 position of sn-glycerol 3-phosphate to form 1-acyl-sn-glycerol 3-phosphate (lysophosphatidic acid or LPA). Third, the enzyme 1-acyl-sn-glycerol-3-phosphate acyltransferase converts LPA into phosphatidic acid (PA or 1,2-diacyl-sn-glycerol 3-phosphate) by esterifying an acyl-group to the sn-2 position of the glycerol backbone. PA is then transferred to the inner mitochondrial membrane to continue cardiolipin synthesis. Fourth, magnesium-dependent phosphatidate cytidylyltransferase catalyzes the conversion of PA into CDP-diacylglycerol. Fifth, CDP-diacylglycerol--glycerol-3-phosphate 3-phosphatidyltransferase synthesizes phosphatidylglycerophosphate (PGP). Sixth, phosphatidylglycerophosphatase and protein-tyrosine phosphatase dephosphorylates PGP to form phosphatidylglycerol (PG). Last, cardiolipin synthase catalyzes the synthesis of cardiolipin by transferring a phosphatidyl group from a second CDP-diacylglycerol to PG. It requires a divalent metal cation cofactor.

## References
PMID 16678169, PMID 21173190, PMID 22409430, PMID 18238778, PMID 16460752, PMID 24549054, PMID 7772607, PMID 14702039, PMID 17974005